Reactions with no subsystem in Dakarella massiliensis ND3
Subsystem of EMBL GEMs Dakarella massiliensis ND3, a genome-scale metabolic model of Dakarella massiliensis ND3. It holds 8 reactions and 4 genes.

reaction | equation | compartment | EC | gene rule | PMID
Arsenate reductase (thioredoxin) | Arsenate + Reduced thioredoxin → Arsenite + H2O + Oxidized thioredoxin | cytosol | 1.20.4.4 | - | -
Oxygen Independent coproporphyrinogen-III oxidase | 2 S-Adenosyl-L-methionine + Coproporphyrinogen III + 2 NADPH + 2 Ferredoxin (oxidized form 4:2) → 2 CO2 + 2 5'-Deoxyadenosine + 2 H+ + 2 L-Methionine + 2 NADP+ + Protoporphyrinogen IX + 2 Ferredoxin (reduced form 4:2) | cytosol | - | WP_082164540.1 | -
Biomass reaction | 0.000215957 10-Formyltetrahydrofolate + 0.497466 L-Alanine + 0.000215957 S-Adenosyl-L-methionine + 0.286451 L-Arginine + 0.233442 L-Asparagine + 0.233442 L-Aspartate + 52.4155 ATP + 0.00504062 Calcium + 0.00504062 Chloride + 0.000557809 CoA + 9.68419e-05 Co2+ + 0.129292 CTP + 0.000686609 Cu2+ + 0.0886878 L-Cysteine + 0.0253397 DATP + 0.0261638 DCTP + 0.0261638 DGTP + 0.0253397 DTTP + 0.000215957 FAD + 0.00650293 Fe2+ + 0.00756142 Fe3+ + 0.254849 L-Glutamine + 0.254849 L-Glutamate + 0.59329 Glycine + 0.208303 GTP + 47.0666 H2O + 0.0917461 L-Histidine + 0.281354 L-Isoleucine + 0.189029 Potassium + 0.436303 L-Leucine + 0.332324 L-Lysine + 0.148832 L-Methionine + 0.00840103 Magnesium + 0.000215957 5,10-Methylenetetrahydrofolate + 0.000669178 Mn2+ + 9.68419e-05 Menaquinol 8 + 0.00177318 NAD+ + 0.000432883 NADP+ + 0.179414 L-Phenylalanine + 0.214074 L-Proline + 0.000215957 Pyridoxal 5'-phosphate + 0.000215957 Riboflavin + 0.208977 L-Serine + 0.004201 Sulfate + 0.000215957 5,6,7,8-Tetrahydrofolate + 0.000215957 Thiamine diphosphate + 0.245675 L-Threonine + 0.0550478 L-Tryptophan + 0.133541 L-Tyrosine + 0.0968419 Undecaprenyl-diphospho-N-acetylmuramoyl-(N-acetylglucosamine)-L-ala-D-glu-meso-2,6-diaminopimeloyl-D-ala-D-ala + 0.139553 UTP + 0.409798 L-Valine + 0.000330231 Zinc → 52.2462 ADP + 52.2462 H+ + 52.242 Phosphate + 0.749462 Diphosphate | cytosol | - | - | -
LL-diaminopimelate aminotransferase | LL-2,6-Diaminoheptanedioate + 2-Oxoglutarate → L-Glutamate + H+ + H2O + 2,3,4,5-Tetrahydrodipicolinate | cytosol | 2.6.1.83 | WP_022444026.1 | -
NAD(P)H-flavin oxidoreductase | Reduced FMN + NADP+ → FMN + H+ + NADPH | cytosol | 1.5.1.39 | - | -
Glutathione peroxidase | Oxidized glutathione + 2 H2O ⇌ 2 Reduced glutathione + Hydrogen peroxide | extracellular space | - | WP_022443739.1 | -
Phosphoglycerate mutase | 3-Phospho-D-glycerate ⇌ D-Glycerate 2-phosphate | cytosol | 5.4.2.12 | WP_022443978.1 | -
SCYSSL | 2 Reduced glutathione + S-Sulfo-L-cysteine ⇌ L-Cysteine + Oxidized glutathione + H+ + Sulfite | cytosol | - | - | -

Genes: WP_082164540.1, WP_022444026.1, WP_022443739.1, WP_022443978.1